EMBL GEMs Staphylococcus capitis subsp capitis AYP1020: Amino acids and related molecules
Organism: Staphylococcus capitis subsp capitis AYP1020
9 reactions and 4 genes.
The model file names no subsystems; reactions are grouped by the subsystem or pathway that their identifiers have in BiGG, VMH, KEGG or MetaCyc, so a group may be only a fragment of its pathway.

reaction | equation | compartment | EC | gene rule | PMID
Acetylornithine deacetylase | N2-Acetyl-L-ornithine + H2O -> Acetate + L Ornithine | cytosol | 3.5.1.14, 3.5.1.16 | WP_047796687.1 | -
Ornithine transaminase | 2-Oxoglutarate + L Ornithine -> L-Glutamate + L-Glutamate 5-semialdehyde | cytosol | 2.6.1.13 | - | -
Dihydroxy acid dehydratase  2 3 dihydroxy 3 methylpentanoate | (R)-2,3-Dihydroxy-3-methylpentanoate -> H2O + R 2 Oxo 3 methylpentanoate | cytosol | - | - | -
Isoleucine dehydrogenase | H2O + L-Isoleucine + NAD+ <-> H+ + NADH + Ammonium + R 2 Oxo 3 methylpentanoate | cytosol | 1.4.1.20, 1.4.1.9 | WP_030065336.1 | -
5 deoxyribos 5 ylhomocysteinase | H2O + S-Ribosyl-L-homocysteine -> L-Homocysteine + D-Ribose | cytosol | 4.4.1.21 | - | -
L methionine R oxide reductase  trdrd | Reduced thioredoxin + L methionine R oxide -> H2O + L-Methionine + Oxidized thioredoxin | cytosol | - | WP_002433862.1 | -
L methionine R oxide  H2O2 | Hydrogen peroxide + L-Methionine -> H2O + L methionine R oxide | cytosol | - | WP_002433862.1 | -
L methionine S oxide reductase  H2O2 | Hydrogen peroxide + L-Methionine -> H2O + L Methionine S oxide | cytosol | - | WP_047796276.1 | -
L methionine S oxide reductase  trdrd | Reduced thioredoxin + L Methionine S oxide -> H2O + L-Methionine + Oxidized thioredoxin | cytosol | 1.8.4.13, 1.8.4.14 | WP_047796276.1 | -